Pathway: Photosynthesis - Synechococcus sp. LTW-R
KEGG pathway sylt00195
Organism: Synechococcus sp. LTW-R (Prokaryotes > Bacteria > Cyanobacteriota > Synechococcus)
Derived from the reference map by orthology, which does not show that the pathway is active here.
Only part of this genome's gene assignments is listed here.
Class: Metabolism > Energy metabolism

Photosynthesis in green plants and specialized bacteria is the process of utilizing light energy to synthesize organic compounds from carbon dioxide and water. It consists of the light dependent part (light reaction) and the light independent part (dark reaction, carbon fixation). The light reaction takes place in thylakoid, a membrane-bound compartment inside chloroplasts and cyanobacteria. The light energy is used by photosystems I and II to generate proton motive force and reducing power (NADPH or NADH). The proton motive force is used by ATP synthase to generate ATP, essentially in the same way as the mitochondrial respiratory chain. The supplies of ATP and NAD(P)H are then used to fix carbon dioxide.

## Reactions
  Plastoquinone + H2O => Plastoquinol + Oxygen. 2 H2O + 2 Plastoquinone + 4 hn <=> Oxygen + 2 Plastoquinol (R09503, EC 1.10.3.9). Catalysed by photosystem II P680 reaction center D2 protein: psbD (H0O22_11945), psbD (H0O22_13085).
  Reduced plastocyanin + Oxidized ferredoxin => Oxidized plastocyanin + Reduced ferredoxin. Reduced plastocyanin + Oxidized ferredoxin + hn <=> Oxidized plastocyanin + Reduced ferredoxin (R09542, EC 1.97.1.12). Catalysed by photosystem I P700 chlorophyll a apoprotein A2: psaB (H0O22_08615).

## Other genes on the map
  atpE (H0O22_12735): F-type H+-transporting ATPase subunit c [K02110]
  atpA (H0O22_12755): F-type H+/Na+-transporting ATPase subunit alpha [K02111; EC 7.1.2.2, 7.2.2.1]
  atpD (H0O22_12890): F-type H+/Na+-transporting ATPase subunit beta [K02112; EC 7.1.2.2, 7.2.2.1]
  psbC (H0O22_13080): photosystem II CP43 chlorophyll apoprotein [K02705]
  psbH (H0O22_08990): photosystem II PsbH protein [K02709]

## Modules complete in this genome
  F-type ATPase, prokaryotes and chloroplasts (M00157)
